Glycerophospholipid metabolism in Prevotella denticola
Subsystem of 28129.60 (emmamglass/PATHGENN), a genome-scale metabolic model of Prevotella denticola. It holds 14 reactions and 13 genes.
The model file names no subsystems; reactions are grouped by the subsystem or pathway that their identifiers have in BiGG, VMH, KEGG or MetaCyc, so a group may be only a fragment of its pathway.
The model names genes by KEGG entries, such as pdn:HMPREF9137_1716. These are probably homologs, not this organism's own genes.

1. CTP:phosphatidate cytidyltransferase, EC 2.7.7.41
   1,2-diacyl-sn-glycerol 3-phosphate + CTP ⇌ CDP-diacylglycerol + PPi  (cytosol)
   Genes: pdn:HMPREF9137_1716

2. L-2-Lysophosphatidylethanolamine aldehydohydrolase, EC 3.1.1.5
   L-1-Lysophosphatidylethanolamine + H2O ⇌ Glycerophosphoethanolamine + Carboxylic acid + H+  (cytosol)
   Genes: dal:Dalk_2094

3. 1-Acyl-sn-glycero-3-phosphoethanolamine aldehydohydrolase, EC 3.1.1.5
   L-2-Lysophosphatidylethanolamine + H2O ⇌ Carboxylic acid + H+ + Glycerophosphoethanolamine  (cytosol)
   Genes: dal:Dalk_2094

4. 2-Lysophosphatidylcholine Acylhydrolase, EC 3.1.1.5
   2-Lysolecithin + H2O ⇌ Carboxylic acid + H+ + Glycerophosphocholine  (cytosol)
   Genes: dal:Dalk_2094

5. 2-Acyl-sn-glycero-3-phosphocholine acylhydrolase, EC 3.1.1.5
   3-Lysolecithin + H2O ⇌ Glycerophosphocholine + H+ + Fatty acid  (cytosol)
   Genes: dal:Dalk_2094

6. Sn-Glycero-3-Phosphocholine Glycerophosphohydrolase, EC 3.1.4.2, 3.1.4.46
   H2O + Glycerophosphocholine → Choline + H+ + Glycerol-3-phosphate  (cytosol)
   Genes: euz:DVS28_a5011

7. RXN-6841, EC 1.1.5.3, 1.1.99.5
   FAD + Glycerol-3-phosphate ⇌ Glycerone-phosphate + FADH2  (cytosol)
   Genes: pdn:HMPREF9137_0395 or pdn:HMPREF9137_0396 or pdn:HMPREF9137_0394

8. 1.1.1.8-RXN, EC 1.1.1.94
   NAD + Glycerol-3-phosphate ⇌ NADH + H+ + Glycerone-phosphate  (cytosol)
   Genes: pdn:HMPREF9137_1699

9. Glycerol-3-Phosphate Dehydrogenase (Nad(P)+)-(Nadp), EC 1.1.1.94
   NADP + Glycerol-3-phosphate ⇌ NADPH + H+ + Glycerone-phosphate  (cytosol)
   Genes: pdn:HMPREF9137_1699

10. Glycerophosphodiester phosphodiesterase (Glycerophosphoethanolamine), EC 3.1.4.2, 3.1.4.46
   H2O + Glycerophosphoethanolamine → Aminoethanol + H+ + Glycerol-3-phosphate  (cytosol)
   Genes: euz:DVS28_a5011

11. Phosphatidylglycerophosphate phosphohydrolase, EC 3.1.3.27
   Phosphatidylglycerophosphate + H2O ⇌ Phosphate + Phosphatidylglycerol  (cytosol)
   Genes: pit:PIN17_A0288 or pfus:ADJ77_05185

12. cardiolipin synthase, EC 2.7.8.-
   2 Phosphatidylglycerol ⇌ Glycerol + Cardiolipin  (cytosol)
   Genes: pdn:HMPREF9137_1183 or pdn:HMPREF9137_1768

13. Phsophatidyl-L-serine carboxy-lyase, EC 4.1.1.65
   H+ + ps_BS ⇌ Phosphatidylethanolamine + CO2  (cytosol)
   Genes: lbl:LBL_1850

14. Cholinephosphate Cytidylyltransferase, EC 2.7.7.15
   Phosphocholine + CTP ⇌ CDPcholine + PPi  (cytosol)
   Genes: amu:Amuc_1747

Genes: pdn:HMPREF9137_0395, pdn:HMPREF9137_0396, pdn:HMPREF9137_0394, pdn:HMPREF9137_1183, pdn:HMPREF9137_1768, pdn:HMPREF9137_1716, pdn:HMPREF9137_1699, dal:Dalk_2094, pit:PIN17_A0288, pfus:ADJ77_05185, lbl:LBL_1850, amu:Amuc_1747, euz:DVS28_a5011